Citrobacter_freundii_UCI_32_SEED_model (linsalrob/Genotype-Phenotype-Modeling): superpathway of chorismate metabolism
Organism: Citrobacter freundii UCI 32
3 reactions and 3 genes.
The model file names no subsystems; reactions are grouped by the subsystem or pathway that their identifiers have in BiGG, VMH, KEGG or MetaCyc, so a group may be only a fragment of its pathway.

reaction | equation | compartment | EC | gene rule | PMID
1,4-dihydroxy-2-naphthoate octaprenyltransferase | H+ + 1-4-Dihydroxy-2-naphthoate + Farnesylfarnesylgeraniol → CO2 + PPi + 2-Demethylmenaquinol 8 | cytosol_0 | 2.5.1.74 | kb|g.212103.CDS.4523 | -
GTP 7,8-8,9-dihydrolase | H2O + GTP → H+ + 7,8-Dihydroneopterin 3'-triphosphate + Formate | cytosol_0 | 3.5.4.16 | kb|g.212103.CDS.2297 | -
ATP:2,3-dihydroxybenzoate adenylyltransferase | 2,3-Dihydroxybenzoate + H+ + ATP ⇌ (2,3-Dihydroxybenzoyl)adenylate + PPi | cytosol_0 | 2.7.7.58 | kb|g.212103.CDS.1390 | -

Genes: kb|g.212103.CDS.4523, kb|g.212103.CDS.2297, kb|g.212103.CDS.1390